One subsystem of Lahtvee2016 - Automatically generated model for S. cerevisiae - temp38_3 (BioModels MODEL1511100030), a genome-scale metabolic model of Saccharomyces cerevisiae: 10 reactions.

1. Farnesene synthase
   2-trans,6-trans-farnesyl diphosphate => diphosphate + beta-farnesene  (cytosol)

2. 3-hydroxy-3-methylglutaryl-coenzyme A reductase 1, EC 1.1.1.34
   2 NADH + (S)-3-hydroxy-3-methylglutaryl-CoA => 2 NAD(+) + CoA + (R)-mevalonate  (cytosol)

3. Acetaldehyde dehydrogenase (acetylating)
   NAD(+) + CoA + acetaldehyde => NADH + acetyl-CoA  (cytosol)

4. phosphotransacetylase
   CoA + acetyl phosphate <=> acetyl-CoA + phosphate  (cytosol)

5. Farnesene synthesis (NADH)
   9 ATP + 6 NADH + 9 acetyl-CoA + 3 H2O => 9 ADP + 6 NAD(+) + 9 CoA + 3 CO2 + 3 phosphate + 3 diphosphate + beta-farnesene  (cytosol)

6. Farnesene synthesis (NADPH)
   9 ATP + 6 NADPH + 9 acetyl-CoA + 3 H2O => 9 ADP + 6 NADP(+) + 9 CoA + 3 CO2 + 3 phosphate + 3 diphosphate + beta-farnesene  (cytosol)

7. phosphoketolase
   D-xylulose 5-phosphate + phosphate => D-glyceraldehyde 3-phosphate + H2O + acetyl phosphate  (cytosol)

8. diphosphate-fructose-6-phosphate 1-phosphotransferase
   beta-D-fructofuranose 6-phosphate + diphosphate => beta-D-fructofuranose 1,6-bisphosphate + phosphate  (cytosol)

9. Second phosphoketolase
   beta-D-fructofuranose 6-phosphate + phosphate => D-erythrose 4-phosphate + H2O + acetyl phosphate  (cytosol)

Boundary reactions, cytosol, leaves the system: beta-farnesene.

Subsystem: For modelling purposes